CoA synthesis in Bifidobacterium scardovii JCM 12489 = DSM 13734
Subsystem of AGORA 1.03 Bifidobacterium scardovii JCM 12489 = DSM 13734, a genome-scale metabolic model of Bifidobacterium scardovii JCM 12489 = DSM 13734. It holds 9 reactions and 7 genes.

1. acyl-carrier protein synthase, EC 2.7.8.7
   apoprotein + CoA -> acyl carrier protein + H+ + adenosine 3,5-bismonophosphate(4-)  (cytosol)
   Genes: g.239975.CDS.2474

2. Pantothenate Kinase, EC 2.7.1.33
   ATP + (R)-Pantothenate -> D-4-Phosphopantothenate + ADP + H+  (cytosol)
   Genes: g.239975.CDS.2550

3. Phosphopantothenate-Cysteine Ligase, EC 6.3.2, 6.3.2.5
   D-4-Phosphopantothenate + ATP + L-cysteine -> N-((R)-4-Phosphopantothenoyl)-L-cysteine + AMP + H+ + Diphosphate  (cytosol)

4. Phosphopantothenoylcysteine Decarboxylase, EC 4.1.1.36
   N-((R)-4-Phosphopantothenoyl)-L-cysteine + H+ -> CO2 + Pantetheine 4-phosphate  (cytosol)

5. Phosphopantetheine Adenylyltransferase (Ec 2.7.7.3)
   ATP + H+ + Pantetheine 4-phosphate -> Dephospho-CoA + Diphosphate  (cytosol)
   Genes: g.239975.CDS.2086

6. Dephospho Coenzyme A Kinase, EC 2.7.1.24
   ATP + Dephospho-CoA -> ADP + CoA + H+  (cytosol)
   Genes: g.239975.CDS.132

7. 2 dehydropantoate formaldehyde lyase 3 methyl 2 oxobutanoate forming
   2-Dehydropantoate <-> 3-methyl-2-oxobutanoate + formaldehyde  (cytosol)
   Genes: g.239975.CDS.301

8. 3-methyl-2-oxobutanoate hydroxymethyltransferase, EC 2.1.2.11
   3-methyl-2-oxobutanoate + H2O + 5,10-Methylenetetrahydrofolate -> 2-Dehydropantoate + 5,6,7,8-Tetrahydrofolate  (cytosol)
   Genes: g.239975.CDS.301

9. 2 dehydropantoate 2 reductase
   2-Dehydropantoate + H+ + NADPH <-> NADP+ + (R)-Pantoate  (cytosol)
   Genes: g.239975.CDS.1971 or g.239975.CDS.1043